A KEGG organism pathway
Organism: Punctularia strigosozonata (Eukaryotes > Fungi > Basidiomycetes > Agaricomycetes)
The steps and any description are KEGG's general ones. This genome's genes are matched to them by orthology.

Reaction sequence 1
1. beta-D-Glucose 6-phosphate => D-Glucono-1,5-lactone 6-phosphate. beta-D-Glucose 6-phosphate + NADP+ <=> D-Glucono-1,5-lactone 6-phosphate + NADPH + H+ (R02736, EC 1.1.1.363, 1.1.1.49). Catalysed by glucose-6-phosphate 1-dehydrogenase: PUNSTDRAFT_142604. Alternatively: beta-D-Glucose 6-phosphate + NAD+ <=> D-Glucono-1,5-lactone 6-phosphate + NADH + H+ (R10907, EC 1.1.1.363). Catalysed by glucose-6-phosphate 1-dehydrogenase: PUNSTDRAFT_142604.
2. D-Glucono-1,5-lactone 6-phosphate => 6-Phospho-D-gluconate. D-Glucono-1,5-lactone 6-phosphate + H2O <=> 6-Phospho-D-gluconate (R02035, EC 3.1.1.31). Catalysed by 6-phosphogluconolactonase: PUNSTDRAFT_48512.
3. 6-Phospho-D-gluconate => D-Ribulose 5-phosphate. 6-Phospho-D-gluconate + NADP+ <=> D-Ribulose 5-phosphate + CO2 + NADPH + H+ (R01528, EC 1.1.1.44). Catalysed by 6-phosphogluconate dehydrogenase: PUNSTDRAFT_94690. Alternatively: 6-Phospho-D-gluconate + NAD+ <=> D-Ribulose 5-phosphate + CO2 + NADH + H+ (R10221, EC 1.1.1.343). Catalysed by 6-phosphogluconate dehydrogenase: PUNSTDRAFT_94690.
4. D-Ribulose 5-phosphate <=> D-Xylulose 5-phosphate (R01529, EC 5.1.3.1). Catalysed by ribulose-phosphate 3-epimerase: PUNSTDRAFT_59187.
5. From the product of step 3: D-Ribulose 5-phosphate <=> D-Ribose 5-phosphate. D-Ribose 5-phosphate <=> D-Ribulose 5-phosphate (R01056, EC 5.3.1.6). Catalysed by ribose 5-phosphate isomerase A: PUNSTDRAFT_107172.
6. D-Ribose 5-phosphate + D-Xylulose 5-phosphate <=> Sedoheptulose 7-phosphate + D-Glyceraldehyde 3-phosphate. Sedoheptulose 7-phosphate + D-Glyceraldehyde 3-phosphate <=> D-Ribose 5-phosphate + D-Xylulose 5-phosphate (R01641, EC 2.2.1.1). Catalysed by transketolase: PUNSTDRAFT_88454.
7. Sedoheptulose 7-phosphate + D-Glyceraldehyde 3-phosphate <=> D-Erythrose 4-phosphate + D-Fructose 6-phosphate (R08575, EC 2.2.1.2). Catalysed by transaldolase: PUNSTDRAFT_124465.
8. D-Erythrose 4-phosphate + D-Xylulose 5-phosphate <=> D-Fructose 6-phosphate + D-Glyceraldehyde 3-phosphate. D-Fructose 6-phosphate + D-Glyceraldehyde 3-phosphate <=> D-Erythrose 4-phosphate + D-Xylulose 5-phosphate (R01067, EC 2.2.1.1). Catalysed by transketolase: PUNSTDRAFT_88454.
9. D-Fructose 6-phosphate <=> alpha-D-Glucose 6-phosphate. alpha-D-Glucose 6-phosphate <=> D-Fructose 6-phosphate (R13199, EC 5.3.1.9). Catalysed by glucose-6-phosphate isomerase: PUNSTDRAFT_87385.
10. alpha-D-Glucose 6-phosphate <=> beta-D-Glucose 6-phosphate (R02739, EC 5.3.1.9). Catalysed by glucose-6-phosphate isomerase: PUNSTDRAFT_87385.

Reaction sequence 2
1. alpha-D-Glucose => alpha-D-Glucose 6-phosphate. ATP + alpha-D-Glucose <=> ADP + alpha-D-Glucose 6-phosphate (R01786, EC 2.7.1.1). Catalysed by hexokinase: PUNSTDRAFT_64859, PUNSTDRAFT_81279.
2. alpha-D-Glucose 6-phosphate <=> D-Fructose 6-phosphate. Reaction R13199 (PUNSTDRAFT_87385), as in step 9 of reaction sequence 1.
3. D-Fructose 6-phosphate => D-Fructose 1,6-bisphosphate. ATP + D-Fructose 6-phosphate <=> ADP + D-Fructose 1,6-bisphosphate (R00756, EC 2.7.1.11). Catalysed by 6-phosphofructokinase 1: PUNSTDRAFT_43988.
4. D-Fructose 1,6-bisphosphate <=> Glycerone phosphate + D-Glyceraldehyde 3-phosphate (R01068, EC 4.1.2.13). Catalysed by fructose-bisphosphate aldolase, class II: PUNSTDRAFT_134528.
5. Glycerone phosphate <=> D-Glyceraldehyde 3-phosphate. D-Glyceraldehyde 3-phosphate <=> Glycerone phosphate (R01015, EC 5.3.1.1). Catalysed by triosephosphate isomerase (TIM): PUNSTDRAFT_54954.
6. D-Glyceraldehyde 3-phosphate <=> 3-Phospho-D-glyceroyl phosphate. D-Glyceraldehyde 3-phosphate + Orthophosphate + NAD+ <=> 3-Phospho-D-glyceroyl phosphate + NADH + H+ (R01061, EC 1.2.1.12). Catalysed by glyceraldehyde 3-phosphate dehydrogenase (phosphorylating): PUNSTDRAFT_47090.
7. 3-Phospho-D-glyceroyl phosphate <=> 3-Phospho-D-glycerate. ATP + 3-Phospho-D-glycerate <=> ADP + 3-Phospho-D-glyceroyl phosphate (R01512, EC 2.7.2.3). Catalysed by phosphoglycerate kinase: PUNSTDRAFT_88212.
8. 3-Phospho-D-glycerate <=> 2-Phospho-D-glycerate. 2-Phospho-D-glycerate <=> 3-Phospho-D-glycerate (R01518, EC 5.4.2.11, 5.4.2.12). Catalysed by 2,3-bisphosphoglycerate-independent phosphoglycerate mutase: PUNSTDRAFT_76057; 2,3-bisphosphoglycerate-dependent phosphoglycerate mutase: PUNSTDRAFT_114629.
9. 2-Phospho-D-glycerate <=> Phosphoenolpyruvate. 2-Phospho-D-glycerate <=> Phosphoenolpyruvate + H2O (R00658, EC 4.2.1.11). Catalysed by enolase 1/2/3: PUNSTDRAFT_141433.
10. Phosphoenolpyruvate => Pyruvate. ATP + Pyruvate <=> ADP + Phosphoenolpyruvate (R00200, EC 2.7.1.40). Catalysed by pyruvate kinase: PUNSTDRAFT_129757.

Reaction sequence 3
1. Oxaloacetate + Acetyl-CoA <=> Citrate. Citrate + CoA <=> Acetyl-CoA + H2O + Oxaloacetate (R00351, EC 2.3.3.1). Catalysed by citrate synthase: PUNSTDRAFT_127177, PUNSTDRAFT_143212, PUNSTDRAFT_55276.
2. Citrate => Isocitrate. Citrate <=> cis-Aconitate + H2O (R01325, EC 4.2.1.3). Catalysed by aconitate hydratase: PUNSTDRAFT_75110. Then: Isocitrate <=> cis-Aconitate + H2O (R01900, EC 4.2.1.3). Catalysed by aconitate hydratase: PUNSTDRAFT_75110. Alternatively: Citrate <=> Isocitrate (R01324, EC 4.2.1.3). Catalysed by aconitate hydratase: PUNSTDRAFT_75110.
3. Isocitrate => 2-Oxoglutarate. Isocitrate + NADP+ <=> Oxalosuccinate + NADPH + H+ (R01899, EC 1.1.1.42). Catalysed by isocitrate dehydrogenase: PUNSTDRAFT_51831. Then: Oxalosuccinate <=> 2-Oxoglutarate + CO2 (R00268, EC 1.1.1.42). Catalysed by isocitrate dehydrogenase: PUNSTDRAFT_51831. Alternatively: Isocitrate + NADP+ <=> 2-Oxoglutarate + CO2 + NADPH + H+ (R00267, EC 1.1.1.42). Catalysed by isocitrate dehydrogenase: PUNSTDRAFT_51831. Alternatively: Isocitrate + NAD+ <=> 2-Oxoglutarate + CO2 + NADH + H+ (R00709, EC 1.1.1.41). Catalysed by isocitrate dehydrogenase (NAD+): PUNSTDRAFT_112224, PUNSTDRAFT_64676.

Reaction sequence 4
1. Acetyl-CoA + Oxaloacetate <=> Citrate. Reaction R00351 (PUNSTDRAFT_127177, PUNSTDRAFT_143212, PUNSTDRAFT_55276), as in step 1 of reaction sequence 3.
2. Citrate => cis-Aconitate. Reaction R01325 (PUNSTDRAFT_75110), as in step 2 of reaction sequence 3.
3. cis-Aconitate => Isocitrate. Reaction R01900 (PUNSTDRAFT_75110), as in step 2 of reaction sequence 3.
4. Isocitrate => Glyoxylate. Isocitrate <=> Succinate + Glyoxylate (R00479, EC 4.1.3.1). Catalysed by isocitrate/methylisocitrate lyase: PUNSTDRAFT_56739, PUNSTDRAFT_82372.
5. Acetyl-CoA + Glyoxylate <=> (S)-Malate. (S)-Malate + CoA <=> Acetyl-CoA + H2O + Glyoxylate (R00472, EC 2.3.3.9). Catalysed by malate synthase: PUNSTDRAFT_50403.
6. (S)-Malate <=> Oxaloacetate. (S)-Malate + NAD+ <=> Oxaloacetate + NADH + H+ (R00342, EC 1.1.1.37). Catalysed by malate dehydrogenase: PUNSTDRAFT_146731, PUNSTDRAFT_54756.

Reaction sequence 5
1. Glycine + Lipoylprotein <=> [Protein]-S8-aminomethyldihydrolipoyllysine + CO2 (R03425, EC 1.4.4.2). Catalysed by glycine cleavage system P protein (glycine dehydrogenase): PUNSTDRAFT_57767.
2. [Protein]-S8-aminomethyldihydrolipoyllysine + Tetrahydrofolate <=> Dihydrolipoylprotein + 5,10-Methylenetetrahydrofolate + Ammonia (R04125, EC 2.1.2.10). Catalysed by glycine cleavage system T protein (aminomethyltransferase): PUNSTDRAFT_127644.
3. Dihydrolipoylprotein => Lipoylprotein. Dihydrolipoylprotein + NAD+ <=> Lipoylprotein + NADH + H+ (R03815, EC 1.8.1.4). Catalysed by dihydrolipoyl dehydrogenase: PUNSTDRAFT_146982.
4. From the substrate of step 2: Glycine + Tetrahydrofolate => Ammonia + 5,10-Methylenetetrahydrofolate. Glycine + Tetrahydrofolate + NAD+ <=> 5,10-Methylenetetrahydrofolate + Ammonia + CO2 + NADH + H+ (R01221, EC 1.4.1.27). Catalysed by glycine cleavage system P protein (glycine dehydrogenase): PUNSTDRAFT_57767; dihydrolipoyl dehydrogenase: PUNSTDRAFT_146982; glycine cleavage system T protein (aminomethyltransferase): PUNSTDRAFT_127644; glycine cleavage system H protein: PUNSTDRAFT_79401.

Reaction sequence 6 (genes listed for only part of it)
1. CO2 + D-Ribulose 1,5-bisphosphate => 3-Phospho-D-glycerate. Reaction R00024. No gene is listed for this step.
2. 3-Phospho-D-glycerate <=> 3-Phospho-D-glyceroyl phosphate. Reaction R01512 (PUNSTDRAFT_88212), as in step 7 of reaction sequence 2.
3. 3-Phospho-D-glyceroyl phosphate <=> D-Glyceraldehyde 3-phosphate. Reaction R01061 (PUNSTDRAFT_47090), as in step 6 of reaction sequence 2.
4. D-Glyceraldehyde 3-phosphate <=> Glycerone phosphate. Reaction R01015 (PUNSTDRAFT_54954), as in step 5 of reaction sequence 2.
5. D-Glyceraldehyde 3-phosphate + Glycerone phosphate <=> D-Fructose 1,6-bisphosphate. Reaction R01068 (PUNSTDRAFT_134528), as in step 4 of reaction sequence 2.
6. D-Fructose 1,6-bisphosphate => D-Fructose 6-phosphate. D-Fructose 1,6-bisphosphate + H2O <=> D-Fructose 6-phosphate + Orthophosphate (R00762, EC 3.1.3.11). Catalysed by fructose-1,6-bisphosphatase I: PUNSTDRAFT_105041.
7. D-Fructose 6-phosphate + D-Glyceraldehyde 3-phosphate <=> D-Erythrose 4-phosphate + D-Xylulose 5-phosphate. Reaction R01067 (PUNSTDRAFT_88454), as in step 8 of reaction sequence 1.
8. D-Erythrose 4-phosphate + Glycerone phosphate => Sedoheptulose 1,7-bisphosphate. Sedoheptulose 1,7-bisphosphate <=> Glycerone phosphate + D-Erythrose 4-phosphate (R01829, EC 4.1.2.13). Catalysed by fructose-bisphosphate aldolase, class II: PUNSTDRAFT_134528.
9. From the product of step 7: D-Erythrose 4-phosphate + D-Fructose 6-phosphate <=> Sedoheptulose 7-phosphate + D-Glyceraldehyde 3-phosphate. Reaction R08575 (PUNSTDRAFT_124465), as in step 7 of reaction sequence 1.
10. From the product of step 8: Sedoheptulose 1,7-bisphosphate => Sedoheptulose 7-phosphate. Reaction R01845. No gene is listed for this step.
11. Sedoheptulose 7-phosphate + D-Glyceraldehyde 3-phosphate <=> D-Ribose 5-phosphate + D-Xylulose 5-phosphate. Reaction R01641 (PUNSTDRAFT_88454), as in step 6 of reaction sequence 1.
12. D-Ribose 5-phosphate <=> D-Ribulose 5-phosphate. Reaction R01056 (PUNSTDRAFT_107172), as in step 5 of reaction sequence 1.
13. From the product of step 11: D-Xylulose 5-phosphate <=> D-Ribulose 5-phosphate. Reaction R01529 (PUNSTDRAFT_59187), as in step 4 of reaction sequence 1.
14. D-Ribulose 5-phosphate => D-Ribulose 1,5-bisphosphate. Reaction R01523. No gene is listed for this step.

Reaction sequence 7
1. Acetyl-CoA + Oxaloacetate <=> Citrate. Reaction R00351 (PUNSTDRAFT_127177, PUNSTDRAFT_143212, PUNSTDRAFT_55276), as in step 1 of reaction sequence 3.
2. Citrate => Isocitrate. Reaction R01325 (PUNSTDRAFT_75110), as in step 2 of reaction sequence 3. Then: Reaction R01900 (PUNSTDRAFT_75110), as in step 2 of reaction sequence 3. Alternatively: Reaction R01324 (PUNSTDRAFT_75110), as in step 2 of reaction sequence 3.
3. Isocitrate => 2-Oxoglutarate. Reaction R01899 (PUNSTDRAFT_51831), as in step 3 of reaction sequence 3. Then: Reaction R00268 (PUNSTDRAFT_51831), as in step 3 of reaction sequence 3. Alternatively: Reaction R00267 (PUNSTDRAFT_51831), as in step 3 of reaction sequence 3. Alternatively: Reaction R00709 (PUNSTDRAFT_112224, PUNSTDRAFT_64676), as in step 3 of reaction sequence 3.
4. 2-Oxoglutarate + Enzyme N6-(lipoyl)lysine => [Dihydrolipoyllysine-residue succinyltransferase] S-succinyldihydrolipoyllysine. 2-Oxoglutarate + Thiamin diphosphate <=> 3-Carboxy-1-hydroxypropyl-ThPP + CO2 (R00621, EC 1.2.4.2). Catalysed by 2-oxoglutarate dehydrogenase E1 component: PUNSTDRAFT_41999. Then: 3-Carboxy-1-hydroxypropyl-ThPP + Enzyme N6-(lipoyl)lysine <=> [Dihydrolipoyllysine-residue succinyltransferase] S-succinyldihydrolipoyllysine + Thiamin diphosphate (R03316, EC 1.2.4.2). Catalysed by 2-oxoglutarate dehydrogenase E1 component: PUNSTDRAFT_41999. Alternatively: 2-Oxoglutarate + Enzyme N6-(lipoyl)lysine <=> [Dihydrolipoyllysine-residue succinyltransferase] S-succinyldihydrolipoyllysine + CO2 (R01700, EC 1.2.4.2). Catalysed by 2-oxoglutarate dehydrogenase E1 component: PUNSTDRAFT_41999.
5. [Dihydrolipoyllysine-residue succinyltransferase] S-succinyldihydrolipoyllysine => Succinyl-CoA + Enzyme N6-(dihydrolipoyl)lysine. Succinyl-CoA + Enzyme N6-(dihydrolipoyl)lysine <=> CoA + [Dihydrolipoyllysine-residue succinyltransferase] S-succinyldihydrolipoyllysine (R02570, EC 2.3.1.61). Catalysed by 2-oxoglutarate dehydrogenase E2 component (dihydrolipoamide succinyltransferase): PUNSTDRAFT_144056.
6. Enzyme N6-(dihydrolipoyl)lysine => Enzyme N6-(lipoyl)lysine. Enzyme N6-(dihydrolipoyl)lysine + NAD+ <=> Enzyme N6-(lipoyl)lysine + NADH + H+ (R07618, EC 1.8.1.4). Catalysed by dihydrolipoyl dehydrogenase: PUNSTDRAFT_146982.
7. Succinyl-CoA <=> Succinate. GTP + Succinate + CoA <=> GDP + Orthophosphate + Succinyl-CoA (R00432, EC 6.2.1.4). Catalysed by succinyl-CoA synthetase beta subunit: PUNSTDRAFT_109802. Alternatively: ITP + Succinate + CoA <=> IDP + Orthophosphate + Succinyl-CoA (R00727, EC 6.2.1.4). Catalysed by succinyl-CoA synthetase beta subunit: PUNSTDRAFT_109802.
8. Succinate <=> Fumarate. Quinone + Succinate <=> Hydroquinone + Fumarate (R02164, EC 1.3.5.1). Catalysed by succinate dehydrogenase (ubiquinone) flavoprotein subunit: PUNSTDRAFT_121189; succinate dehydrogenase (ubiquinone) iron-sulfur subunit: PUNSTDRAFT_74827; succinate dehydrogenase (ubiquinone) cytochrome b560 subunit: PUNSTDRAFT_123015; succinate dehydrogenase (ubiquinone) membrane anchor subunit: PUNSTDRAFT_76292.
9. Fumarate <=> (S)-Malate. (S)-Malate <=> Fumarate + H2O (R01082, EC 4.2.1.2). Catalysed by fumarate hydratase, class II: PUNSTDRAFT_110297.
10. (S)-Malate <=> Oxaloacetate. Reaction R00342 (PUNSTDRAFT_146731, PUNSTDRAFT_54756), as in step 6 of reaction sequence 4.

Reaction sequence 8 (genes listed for only part of it)
1. D-Ribulose 1,5-bisphosphate => 2-Phosphoglycolate + 3-Phospho-D-glycerate. Reaction R03140. No gene is listed for this step.
2. 2-Phosphoglycolate => Glycolate. Reaction R01334. No gene is listed for this step.
3. Glycolate + Oxygen => Glyoxylate + Hydrogen peroxide. Reaction R00475. No gene is listed for this step.
4. Hydrogen peroxide => Oxygen. 2 Hydrogen peroxide <=> Oxygen + 2 H2O (R00009, EC 1.11.1.6). Catalysed by catalase: PUNSTDRAFT_56843, PUNSTDRAFT_61758.
5. From the product of step 3: Glyoxylate + L-Glutamate => 2-Oxoglutarate + Glycine. Glycine + 2-Oxoglutarate <=> Glyoxylate + L-Glutamate (R00372, EC 2.6.1.44). Catalysed by alanine-glyoxylate transaminase / serine-glyoxylate transaminase / serine-pyruvate transaminase: PUNSTDRAFT_54445.
- Alternative to step 5: Glyoxylate => Glycine. L-Alanine + Glyoxylate <=> Pyruvate + Glycine (R00369, EC 2.6.1.44). Catalysed by alanine-glyoxylate transaminase / serine-glyoxylate transaminase / serine-pyruvate transaminase: PUNSTDRAFT_54445.
6. Glycine => L-Serine. 5,10-Methylenetetrahydrofolate + Glycine + H2O <=> Tetrahydrofolate + L-Serine (R00945, EC 2.1.2.1). Catalysed by glycine hydroxymethyltransferase: PUNSTDRAFT_52360.
7. L-Serine + Glyoxylate <=> Hydroxypyruvate + Glycine (R00588, EC 2.6.1.45). Catalysed by alanine-glyoxylate transaminase / serine-glyoxylate transaminase / serine-pyruvate transaminase: PUNSTDRAFT_54445.
8. Hydroxypyruvate => D-Glycerate. Reaction R01388 or R01392. No gene is listed for this step.
9. D-Glycerate => 3-Phospho-D-glycerate. ATP + D-Glycerate <=> ADP + 3-Phospho-D-glycerate (R01514, EC 2.7.1.31). Catalysed by D-glycerate 3-kinase: PUNSTDRAFT_105817.
10. From the product of step 7: Glycine => Ammonia. Reaction R01221 (PUNSTDRAFT_57767, PUNSTDRAFT_146982, PUNSTDRAFT_127644, PUNSTDRAFT_79401), as in step 4 of reaction sequence 5.

Reaction sequence 9 (genes listed for only part of it)
1. Propanoyl-CoA => Propenoyl-CoA. Propanoyl-CoA + Oxygen <=> Propenoyl-CoA + Hydrogen peroxide (R12356, EC 1.3.3.6). Catalysed by acyl-CoA oxidase: PUNSTDRAFT_127660, PUNSTDRAFT_131278, PUNSTDRAFT_64010.
2. Propenoyl-CoA => 3-Hydroxypropionyl-CoA. 3-Hydroxypropionyl-CoA <=> Propenoyl-CoA + H2O (R03045, EC 4.2.1.17, 4.2.1.-). Catalysed by enoyl-CoA hydratase: PUNSTDRAFT_118995; multifunctional beta-oxidation protein: PUNSTDRAFT_109145.
3. 3-Hydroxypropionyl-CoA => 3-Hydroxypropanoate. 3-Hydroxypropanoate + CoA <=> 3-Hydroxypropionyl-CoA + H2O (R03158, EC 3.1.2.4). Catalysed by 3-hydroxyisobutyryl-CoA hydrolase: PUNSTDRAFT_70519.
4. 3-Hydroxypropanoate => 3-Oxopropanoate. Reaction R01608. No gene is listed for this step.
5. 3-Oxopropanoate => Acetyl-CoA. 3-Oxopropanoate + CoA + NAD+ <=> Acetyl-CoA + CO2 + NADH + H+ (R00705, EC 1.2.1.18, 1.2.1.27). Catalysed by malonate-semialdehyde dehydrogenase (acetylating) / methylmalonate-semialdehyde dehydrogenase: PUNSTDRAFT_110221. Alternatively: 3-Oxopropanoate + CoA + NADP+ <=> Acetyl-CoA + CO2 + NADPH + H+ (R00706, EC 1.2.1.18). Catalysed by malonate-semialdehyde dehydrogenase (acetylating) / methylmalonate-semialdehyde dehydrogenase: PUNSTDRAFT_110221.

Reaction sequence 10 (genes listed for only part of it)
1. Phosphoenolpyruvate => Oxaloacetate. Reaction R00345. No gene is listed for this step.
2. Oxaloacetate <=> L-Aspartate. L-Aspartate + 2-Oxoglutarate <=> Oxaloacetate + L-Glutamate (R00355, EC 2.6.1.1). Catalysed by aspartate aminotransferase, cytoplasmic: PUNSTDRAFT_89826; aspartate aminotransferase, mitochondrial: PUNSTDRAFT_109873.
3. L-Aspartate <=> Oxaloacetate. Reaction R00355 (PUNSTDRAFT_89826, PUNSTDRAFT_109873), as in step 2 of reaction sequence 10.
4. Oxaloacetate <=> (S)-Malate. Reaction R00342 (PUNSTDRAFT_146731, PUNSTDRAFT_54756), as in step 6 of reaction sequence 4.
5. (S)-Malate <=> Pyruvate. (S)-Malate + NAD+ <=> Pyruvate + CO2 + NADH + H+ (R00214, EC 1.1.1.38). Catalysed by malate dehydrogenase (oxaloacetate-decarboxylating): PUNSTDRAFT_117823.
6. Pyruvate <=> L-Alanine. L-Alanine + 2-Oxoglutarate <=> Pyruvate + L-Glutamate (R00258, EC 2.6.1.2). Catalysed by alanine transaminase: PUNSTDRAFT_56494.
7. L-Alanine <=> Pyruvate. Reaction R00258 (PUNSTDRAFT_56494), as in step 6 of reaction sequence 10.
8. Pyruvate => Phosphoenolpyruvate. Reaction R00206. No gene is listed for this step.

Reaction sequence 11 (genes listed for only part of it)
1. 3-Phospho-D-glycerate => 3-Phosphonooxypyruvate. 3-Phospho-D-glycerate + NAD+ <=> 3-Phosphonooxypyruvate + NADH + H+ (R01513, EC 1.1.1.95). Catalysed by D-3-phosphoglycerate dehydrogenase / 2-oxoglutarate reductase: PUNSTDRAFT_48986.
2. 3-Phosphonooxypyruvate => O-Phospho-L-serine. O-Phospho-L-serine + 2-Oxoglutarate <=> 3-Phosphonooxypyruvate + L-Glutamate (R04173, EC 2.6.1.52). Catalysed by phosphoserine aminotransferase: PUNSTDRAFT_89765.
3. O-Phospho-L-serine => L-Serine. Reaction R00582. No gene is listed for this step.

Further reactions
- Crotonoyl-CoA <=> (S)-3-Hydroxybutanoyl-CoA. (S)-3-Hydroxybutanoyl-CoA <=> Crotonoyl-CoA + H2O (R03026, EC 4.2.1.17). Catalysed by enoyl-CoA hydratase: PUNSTDRAFT_118995.
- Acetoacetyl-CoA <=> Acetyl-CoA. 2 Acetyl-CoA <=> CoA + Acetoacetyl-CoA (R00238, EC 2.3.1.9). Catalysed by acetyl-CoA C-acetyltransferase: PUNSTDRAFT_119608, PUNSTDRAFT_133900.
- Pyruvate => Oxaloacetate. ATP + Pyruvate + HCO3- <=> ADP + Orthophosphate + Oxaloacetate (R00344, EC 6.4.1.1). Catalysed by pyruvate carboxylase: PUNSTDRAFT_127565.
- Acetate <=> Acetyl phosphate. ATP + Acetate <=> ADP + Acetyl phosphate (R00315, EC 2.7.2.1). Catalysed by acetate kinase: PUNSTDRAFT_101668, PUNSTDRAFT_133553, PUNSTDRAFT_143197, PUNSTDRAFT_51987.
- Acetate => Acetyl-CoA. ATP + Acetate + CoA <=> AMP + Diphosphate + Acetyl-CoA (R00235, EC 6.2.1.1). Catalysed by acetyl-CoA synthetase: PUNSTDRAFT_56876.
- Oxaloacetate => Phosphoenolpyruvate. ATP + Oxaloacetate <=> ADP + Phosphoenolpyruvate + CO2 (R00341, EC 4.1.1.49). Catalysed by phosphoenolpyruvate carboxykinase (ATP): PUNSTDRAFT_43097.
- (S)-Malate <=> Pyruvate + CO2. (S)-Malate + NADP+ <=> Pyruvate + CO2 + NADPH + H+ (R00216, EC 1.1.1.40). Catalysed by malate dehydrogenase (oxaloacetate-decarboxylating)(NADP+): PUNSTDRAFT_103099.
- O-Acetyl-L-serine + Hydrogen sulfide => L-Cysteine. O-Acetyl-L-serine + Hydrogen sulfide <=> L-Cysteine + Acetate (R00897, EC 2.5.1.47). Catalysed by cysteine synthase: PUNSTDRAFT_118900, PUNSTDRAFT_63298; O-acetylhomoserine/O-acetylserine sulfhydrylase: PUNSTDRAFT_108169, PUNSTDRAFT_128290.
- D-Ribose 5-phosphate <=> 5-Phospho-alpha-D-ribose 1-diphosphate. ATP + D-Ribose 5-phosphate <=> AMP + 5-Phospho-alpha-D-ribose 1-diphosphate (R01049, EC 2.7.6.1). Catalysed by ribose-phosphate pyrophosphokinase: PUNSTDRAFT_144370, PUNSTDRAFT_48685.
- 2-Methylcitrate => (Z)-But-2-ene-1,2,3-tricarboxylate. 2-Methylcitrate <=> (Z)-But-2-ene-1,2,3-tricarboxylate + H2O (R04424, EC 4.2.1.79). Catalysed by 2-methylcitrate dehydratase: PUNSTDRAFT_50730.
- Pyruvate => Acetyl-CoA. Pyruvate + CoA + NAD+ <=> Acetyl-CoA + CO2 + NADH + H+ (R00209, EC 1.2.1.104). Catalysed by pyruvate dehydrogenase E1 component subunit alpha: PUNSTDRAFT_121236; dihydrolipoyl dehydrogenase: PUNSTDRAFT_146982; pyruvate dehydrogenase E2 component (dihydrolipoyllysine-residue acetyltransferase): PUNSTDRAFT_80313.
- Butanoyl-CoA => Crotonoyl-CoA. Butanoyl-CoA + FAD <=> FADH2 + Crotonoyl-CoA (R01175, EC 1.3.3.6). Catalysed by acyl-CoA oxidase: PUNSTDRAFT_127660, PUNSTDRAFT_131278, PUNSTDRAFT_64010.
- (S)-3-Hydroxybutanoyl-CoA <=> Acetoacetyl-CoA. (S)-3-Hydroxybutanoyl-CoA + NADP+ <=> Acetoacetyl-CoA + NADPH + H+ (R01976, EC 1.1.1.157). Catalysed by 3-hydroxybutyryl-CoA dehydrogenase: PUNSTDRAFT_115190.
- 2-Oxoglutarate => Succinyl-CoA. 2-Oxoglutarate + CoA + NAD+ <=> Succinyl-CoA + CO2 + NADH + H+ (R08549, EC 1.2.1.105). Catalysed by 2-oxoglutarate dehydrogenase E1 component: PUNSTDRAFT_41999; dihydrolipoyl dehydrogenase: PUNSTDRAFT_146982; 2-oxoglutarate dehydrogenase E2 component (dihydrolipoamide succinyltransferase): PUNSTDRAFT_144056.
- alpha-D-Glucose 6-phosphate <=> beta-D-Fructose 6-phosphate (R02740, EC 5.3.1.9). Catalysed by glucose-6-phosphate isomerase: PUNSTDRAFT_87385.
- L-Serine => Ammonia + Pyruvate. L-Serine <=> Pyruvate + Ammonia (R00220, EC 4.3.1.17, 4.3.1.19). Catalysed by threonine dehydratase: PUNSTDRAFT_142136; L-serine/L-threonine ammonia-lyase: PUNSTDRAFT_70302.
- Formate => CO2. Formate + NAD+ <=> H+ + CO2 + NADH (R00519, EC 1.17.1.9). Catalysed by formate dehydrogenase: PUNSTDRAFT_124965.
- D-Gluconic acid => 6-Phospho-D-gluconate. ATP + D-Gluconic acid <=> ADP + 6-Phospho-D-gluconate (R01737, EC 2.7.1.12). Catalysed by gluconokinase: PUNSTDRAFT_117577.
- Formaldehyde => Formate. S-Formylglutathione + H2O <=> Formate + Glutathione (R00527, EC 3.1.2.12). Catalysed by S-formylglutathione hydrolase: PUNSTDRAFT_95614.
- Formaldehyde => Formate. S-(Hydroxymethyl)glutathione + NAD+ <=> S-Formylglutathione + NADH + H+ (R06983, EC 1.1.1.284). Catalysed by S-(hydroxymethyl)glutathione dehydrogenase / alcohol dehydrogenase: PUNSTDRAFT_51019.
- Methanol => Formaldehyde. Methanol + Oxygen <=> Formaldehyde + Hydrogen peroxide (R00608, EC 1.1.3.13). Catalysed by alcohol oxidase: PUNSTDRAFT_112855, PUNSTDRAFT_142948, PUNSTDRAFT_143572, PUNSTDRAFT_64842.
- Formamide => Formate + Ammonia. Formamide + H2O <=> Formate + Ammonia (R00524, EC 3.5.1.49). Catalysed by formamidase: PUNSTDRAFT_77214.
- D-Glucono-1,5-lactone => D-Gluconic acid. D-Glucono-1,5-lactone + H2O <=> D-Gluconic acid (R01519, EC 3.1.1.17). Catalysed by gluconolactonase: PUNSTDRAFT_46818.

This pathway is Carbon metabolism - Punctularia strigosozonata.
KEGG pathway psq01200
Class: Pathway map

Modules complete in this genome
- Citrate cycle, first carbon oxidation, oxaloacetate => 2-oxoglutarate (M00010)
- Glyoxylate cycle (M00012)
- Glycolysis, core module involving three-carbon compounds (M00002)
- Pentose phosphate pathway (Pentose phosphate cycle) (M00004)
- PRPP biosynthesis, ribose-5P => PRPP (M00005)
- Pentose phosphate pathway, oxidative phase, glucose-6P => ribulose-5P (M00006)
- Glycolysis (Embden-Meyerhof pathway), glucose => pyruvate (M00001)
- Pentose phosphate pathway, non-oxidative phase, fructose-6P => ribose-5P (M00007)
- Glycine cleavage system (M00621)
